Model Exported from COBRA Toolbox (emilpaulitz/PCM): pseudo reaction
Organism: an organism or community that the file does not name
13 reactions.

1. PigmentPool (biomass)
   0.1305 beta-Carotene + [PR010401] Chlorophyll_a + 0.3212 [PR010401] Chlorophyll_b + 0.0112 Zeaxanthin + 0.0112 Antheraxanthin + 0.1497 Lutein + 0.0596 neoxanthin + 0.0112 Violaxanthin => Pigments  (chloroplast)

2. BiomassRxn (biomass)
   5 H2O, water + 10 Adenosine 5-triphosphate + NAD+ + 6 NADPH + 2.5 O2, oxygen + Glucose + 5 H+, proton + Pigments + Proteins + Lipid + Starch, X+5 glucose units + Secondary metabolites and precursors prod. in chloroplast => 5 NADP+ + 10 Adenosine 5-diphosphate + 10 Orthophosphate  (chloroplast)

3. ProteinPool (biomass)
   0.252 L-Glutamyl-tRNA(Glu) + 0.301 L-Alanyl-tRNA + 0.262 L-Arginyl-tRNA(Arg) + 0.073 L-Cysteinyl-tRNA(Cys) + 0.267 Glycyl-tRNA(Gly) + 0.341 L-Seryl-tRNA(Ser) + 0.225 L-Lysyl-tRNA + 0.094 L-Methionyl-tRNA + 0.162 L-Asparaginyl-tRNA(Asn) + 0.194 L-Isoleucyl-tRNA(Ile) + 0.257 L-Valyl-tRNA(Val) + 0.209 L-Aspartyl-tRNA(Asp) + 0.105 L-Tyrosyl-tRNA(Tyr) + 0.502 L-Tryptophanyl-tRNA(Trp) + 0.122 L-Prolyl-tRNA(Pro) + 0.147 Glutaminyl-tRNA + 0.094 L-Histidyl-tRNA(His) + 0.377 L-Leucyl-tRNA + 0.156 L-Phenylalanyl-tRNA(Phe) + 0.192 L-Threonyl-tRNA(Thr) => 0.252 tRNA(Glu) + Proteins + 0.301 tRNA(Ala) + 0.262 tRNA(Arg) + 0.073 tRNA(Cys) + 0.267 tRNA(Gly) + 0.341 tRNA(Ser) + 0.225 tRNA(Lys) + 0.094 tRNA(Met) + 0.162 tRNA(Asn) + 0.194 tRNA(Ile) + 0.257 tRNA(Val) + 0.209 tRNA(Asp) + 0.105 tRNA(Tyr) + 0.502 tRNA(Trp) + 0.122 tRNA(Pro) + 0.147 tRNA(Gln) + 0.094 tRNA(His) + 0.377 tRNA(Leu) + 0.156 tRNA(Phe) + 0.192 tRNA(Thr)  (chloroplast)

4. Magnesium Exchange
   Magnesium_cation [cytosol] <=> Magnesium_cation [chloroplast]

5. Convert general glucose to alpha-glucose
   Glucose => alpha-D-Glucose  (chloroplast)

6. Convert general glucose to beta-glucose
   Glucose => beta-D-Glucose  (chloroplast)

7. ATP pyrophosphohydrolase
   H2O, water + Adenosine 5-triphosphate => Diphosphate, Pyrophosphate + Adenosine 5-monophosphate + H+, proton  (chloroplast)

8. NADPH:NAD+ oxidoreductase
   NAD+ + NADPH <=> NADH + NADP+  (chloroplast)

9. precursorPool (biomass)
   0.1 Glutathione [chloroplast] + 0.1 5,6,7,8-Tetrahydrofolate [chloroplast] + 0.1 Geranyl_diphosphate [chloroplast] + 0.1 Geranylgeranyl_diphosphate [chloroplast] + 0.1 Tetrahydropteroyltri-L-glutamate [chloroplast] + 0.1 Plastoquinone-9 [chloroplast] + 0.1 Xanthoxin [cytosol] + 0.1 4-Aminobenzoate; p-ABA [cytosol] + 0.1 trans-Zeatin riboside [cytosol] + 0.1 FMN; Riboflavin-5-phosphate [chloroplast] + 0.1 FAD; Flavin adenine dinucleotide [chloroplast] + 0.1 Riboflavin [cytosol] + 0.1 Phylloquinone [chloroplast] + 0.1 Isoprene [chloroplast] + 0.1 Isochorismate [cytosol] + 0.1 Strigol [cytosol] <=> Secondary metabolites and precursors prod. in chloroplast [chloroplast]

Boundary reactions, chloroplast, leaves the system: H+, proton; H2O, water; (2E,4E,6E)-7-Hydroxy-4-methylhepta-2,4,6-trienal; beta-Ionone.